UTI89 (PaulineGHG/aucomana): 3-hydroxypropanoate cycle
Organism: an organism or community that the file does not name
5 reactions and 9 genes.

- (R)-methylmalonyl-CoA <=> succinyl-CoA in the cytosol. putative conserved protein, encoded by UTI89_C3303.
- 3-oxopropanoate + NADPH + H+ => 3-hydroxypropanoate + NADP+ in the cytosol. 3-hydroxypropionate dehydrogenase (NADP+), encoded by UTI89_C1071.
- hydrogencarbonate + H+ <=> CO2 + H2O in the cytosol. carnitine operon protein CaiE, encoded by (UTI89_C0139) or (UTI89_C0041) or (UTI89_C1400).
- a [biotin carboxyl-carrier-protein dimer]-N6-biotinyl-L-lysine + hydrogencarbonate + ATP => phosphate + a [carboxyl-carrier protein dimer]-N6-carboxybiotinyl-L-lysine + ADP + H+ in the cytosol. acetyl CoA carboxylase, biotin carboxylase subunit, encoded by UTI89_C3689.
- acetyl-CoA + a [carboxyl-carrier protein dimer]-N6-carboxybiotinyl-L-lysine => malonyl-CoA + a [biotin carboxyl-carrier-protein dimer]-N6-biotinyl-L-lysine in the cytosol. acetyl-coenzyme A carboxylase carboxyl transferase subunit beta, encoded by (UTI89_C2604) or (UTI89_C2601) or (UTI89_C0200) or (UTI89_C3689).